Transport, mitochondrial in an organism or community that the file does not name
Subsystem of HepG2_ecModel (SysBioChalmers/EnzymeConstrained_humanModels), a genome-scale metabolic model of an organism or community that the file does not name. It holds 297 reactions and 36 genes.
The model file names no subsystems; reactions are grouped by the subsystem or pathway that their identifiers have in BiGG, VMH, KEGG or MetaCyc, so a group may be only a fragment of its pathway.

- 5beta-cholestan-3alpha,7alpha,12alpha,24(S)-tetrol [cytosol] → 5beta-cholestan-3alpha,7alpha,12alpha,24(S)-tetrol [mitochondria]. HMR 1744, no gene assigned.
- 5beta-cholestan-3alpha,7alpha,24(S)-triol [cytosol] → 5beta-cholestan-3alpha,7alpha,24(S)-triol [mitochondria]. HMR 1745, no gene assigned.
- tetraHCA [mitochondria] → tetraHCA [cytosol]. HMR 1752, no gene assigned.
- 3,7,24THCA [mitochondria] → 3,7,24THCA [cytosol]. HMR 1753, no gene assigned.
- acyl-CoA-CL pool [cytosol] → acyl-CoA-CL pool [mitochondria]. HMR_0578, no gene assigned.
- L-carnitine [cytosol] → L-carnitine [mitochondria]. HMR_2590, encoded by SLC25A20 or SLC22A5.
- aminoacetone [mitochondria] → aminoacetone [cytosol]. HMR_3954, no gene assigned.
- protoporphyrinogen IX [cytosol] → protoporphyrinogen IX [mitochondria]. HMR_4754, encoded by ABCB6.
- O2 [cytosol] → O2 [mitochondria]. HMR_4898, no gene assigned.
- ATP [cytosol] + Pi [mitochondria] → ATP [mitochondria] + Pi [cytosol]. HMR_4905, no gene assigned.
- CoA [cytosol] → CoA [mitochondria]. HMR_4914, encoded by SLC25A16.
- CO2 [cytosol] → CO2 [mitochondria]. HMR_4922, no gene assigned.
- H+ [cytosol] + pyruvate [cytosol] → H+ [mitochondria] + pyruvate [mitochondria]. HMR_4926, encoded by MPC1 or MPC2.
- acetoacetate [cytosol] + H+ [cytosol] → acetoacetate [mitochondria] + H+ [mitochondria]. HMR_4977, encoded by SLC16A1.
- deoxyguanosine [cytosol] → deoxyguanosine [mitochondria]. HMR_4997, encoded by SLC29A1.
- folate [cytosol] → folate [mitochondria]. HMR_5006, no gene assigned.
- H+ [cytosol] + Pi [cytosol] → H+ [mitochondria] + Pi [mitochondria]. HMR_5043, encoded by SLC25A3.
- asparagine [cytosol] → asparagine [mitochondria]. HMR_5096, no gene assigned.
- glutamine [cytosol] + H+ [cytosol] → glutamine [mitochondria] + H+ [mitochondria]. HMR_5101, no gene assigned.
- H+ [cytosol] + isoleucine [cytosol] → H+ [mitochondria] + isoleucine [mitochondria]. HMR_5107, no gene assigned.
- H+ [cytosol] + valine [cytosol] → H+ [mitochondria] + valine [mitochondria]. HMR_5118, no gene assigned.
- glutamate [cytosol] + H+ [cytosol] → glutamate [mitochondria] + H+ [mitochondria]. HMR_5122, encoded by SLC25A22.
- STAR [mitochondria] → STAR [cytosol]. HMR_5225, no gene assigned.
- Fe2+ [cytosol] → Fe2+ [mitochondria]. HMR_5420, encoded by SLC25A37 or SLC25A28.
- ADP [cytosol] + ATP [mitochondria] → ADP [mitochondria] + ATP [cytosol]. HMR_6328, encoded by SLC25A5 or SLC25A4 or SLC25A6.
- ATP [mitochondria] + dATP [cytosol] → ATP [cytosol] + dATP [mitochondria]. HMR_6338, encoded by SLC25A19.
- ATP [mitochondria] + dGTP [cytosol] → ATP [cytosol] + dGTP [mitochondria]. HMR_6339, encoded by SLC25A19.
- ATP [mitochondria] + dUTP [cytosol] → ATP [cytosol] + dUTP [mitochondria]. HMR_6340, encoded by SLC25A19.
- ADP [mitochondria] + dATP [cytosol] → ADP [cytosol] + dATP [mitochondria]. HMR_6341, encoded by SLC25A19.
- ADP [mitochondria] + dGTP [cytosol] → ADP [cytosol] + dGTP [mitochondria]. HMR_6342, encoded by SLC25A19.
- ADP [mitochondria] + dUTP [cytosol] → ADP [cytosol] + dUTP [mitochondria]. HMR_6343, encoded by SLC25A19.
- 13-carboxy-alpha-tocotrienol [cytosol] → 13-carboxy-alpha-tocotrienol [mitochondria]. HMR_6431, no gene assigned.
- 13-carboxy-gamma-tocotrienol [cytosol] → 13-carboxy-gamma-tocotrienol [mitochondria]. HMR_6446, no gene assigned.
- gamma-carboxyethyl-hydroxychroman [mitochondria] → gamma-carboxyethyl-hydroxychroman [cytosol]. HMR_6454, no gene assigned.
- 13-carboxy-gamma-tocopherol [cytosol] → 13-carboxy-gamma-tocopherol [mitochondria]. HMR_6469, no gene assigned.
- 13-carboxy-alpha-tocopherol [cytosol] → 13-carboxy-alpha-tocopherol [mitochondria]. HMR_6481, no gene assigned.
- H+ [cytosol] → H+ [mitochondria]. HMR_7638, encoded by SLC25A14 or SLC25A27 or UCP2.
- SAH [cytosol] + SAM [mitochondria] → SAH [mitochondria] + SAM [cytosol]. HMR_7769, encoded by SLC25A26.
- ATP [mitochondria] + dTTP [cytosol] → ATP [cytosol] + dTTP [mitochondria]. HMR_7833, encoded by SLC25A19.
- ADP [mitochondria] + dTTP [cytosol] → ADP [cytosol] + dTTP [mitochondria]. HMR_7834, encoded by SLC25A19.
- ADP [mitochondria] + dCTP [cytosol] → ADP [cytosol] + dCTP [mitochondria]. HMR_7845, encoded by SLC25A19.
- ATP [mitochondria] + dCTP [cytosol] → ATP [cytosol] + dCTP [mitochondria]. HMR_7846, encoded by SLC25A19.
- cob(II)alamin [cytosol] → cob(II)alamin [mitochondria]. HMR_8614, no gene assigned.
- N-acetyl-L-aspartate [mitochondria] → N-acetyl-L-aspartate [cytosol]. HMR_8627, no gene assigned.
- O2 [mitochondria] → O2 [cytosol]. (reversible), no gene assigned.
- CoA [mitochondria] → CoA [cytosol]. (reversible), encoded by SLC25A16.
- CO2 [mitochondria] → CO2 [cytosol]. (reversible), no gene assigned.
- H+ [mitochondria] + Pi [mitochondria] → H+ [cytosol] + Pi [cytosol]. (reversible), encoded by SLC25A3.
- ADP [mitochondria] + ATP [cytosol] → ADP [cytosol] + ATP [mitochondria]. (reversible), encoded by SLC25A5 or SLC25A4 or SLC25A6.
- SAH [mitochondria] + SAM [cytosol] → SAH [cytosol] + SAM [mitochondria]. (reversible), encoded by SLC25A26.
- 5beta-cholestane-3alpha,7alpha-diol [cytosol] → 5beta-cholestane-3alpha,7alpha-diol [mitochondria]. HMR_1679, no gene assigned.
- 5beta-cholestane-3alpha,7alpha-diol [mitochondria] → 5beta-cholestane-3alpha,7alpha-diol [cytosol]. (reversible), no gene assigned.
- AKG [cytosol] + L-2-aminoadipate [mitochondria] → AKG [mitochondria] + L-2-aminoadipate [cytosol]. HMR_8022, encoded by SLC25A21.
- 2-oxoadipate [cytosol] + AKG [mitochondria] → 2-oxoadipate [mitochondria] + AKG [cytosol]. HMR_4237, encoded by SLC25A21.
- 2-oxoadipate [mitochondria] + AKG [cytosol] → 2-oxoadipate [cytosol] + AKG [mitochondria]. (reversible), encoded by SLC25A21.
- AKG [mitochondria] + citrate [cytosol] + H+ [cytosol] → AKG [cytosol] + citrate [mitochondria] + H+ [mitochondria]. HMR_6286, encoded by SLC25A1.
- AKG [cytosol] + succinate [mitochondria] → AKG [mitochondria] + succinate [cytosol]. HMR_4851, encoded by SLC25A10.
- AKG [mitochondria] + H+ [cytosol] + isocitrate [cytosol] → AKG [cytosol] + H+ [mitochondria] + isocitrate [mitochondria]. HMR_6289, encoded by SLC25A1.
- AKG [cytosol] + malate [mitochondria] → AKG [mitochondria] + malate [cytosol]. HMR_4852, encoded by SLC25A11.
- AKG [mitochondria] + cis-aconitate [cytosol] + H+ [cytosol] → AKG [cytosol] + cis-aconitate [mitochondria] + H+ [mitochondria]. HMR_6293, encoded by SLC25A1.
- AKG [cytosol] + Pi [mitochondria] → AKG [mitochondria] + Pi [cytosol]. HMR_6330, encoded by SLC25A10.
- AKG [mitochondria] + L-2-aminoadipate [cytosol] → AKG [cytosol] + L-2-aminoadipate [mitochondria]. (reversible), encoded by SLC25A21.
- AKG [cytosol] + GSH [mitochondria] → AKG [mitochondria] + GSH [cytosol]. HMR_6391, encoded by SLC25A11.
- AKG [mitochondria] + succinate [cytosol] → AKG [cytosol] + succinate [mitochondria]. (reversible), encoded by SLC25A10.
- fumarate [cytosol] + succinate [mitochondria] → fumarate [mitochondria] + succinate [cytosol]. HMR_4854, encoded by SLC25A10.
- fumarate [mitochondria] + Pi [cytosol] → fumarate [cytosol] + Pi [mitochondria]. HMR_3971, encoded by SLC25A10.
- fumarate [cytosol] + malate [mitochondria] → fumarate [mitochondria] + malate [cytosol]. HMR_4855, encoded by SLC25A11.
- fumarate [mitochondria] + succinate [cytosol] → fumarate [cytosol] + succinate [mitochondria]. (reversible), encoded by SLC25A10.
- fumarate [cytosol] + thiosulfate [mitochondria] → fumarate [mitochondria] + thiosulfate [cytosol]. HMR_6521, encoded by SLC25A10.
- fumarate [mitochondria] + malate [cytosol] → fumarate [cytosol] + malate [mitochondria]. (reversible), encoded by SLC25A11.
- fumarate [cytosol] + sulfite [mitochondria] → fumarate [mitochondria] + sulfite [cytosol]. HMR_8741, encoded by SLC25A10.
- fumarate [mitochondria] + thiosulfate [cytosol] → fumarate [cytosol] + thiosulfate [mitochondria]. (reversible), encoded by SLC25A10.
- fumarate [cytosol] + sulfate [mitochondria] → fumarate [mitochondria] + sulfate [cytosol]. HMR_8742, encoded by SLC25A10.
- fumarate [mitochondria] + sulfite [cytosol] → fumarate [cytosol] + sulfite [mitochondria]. (reversible), encoded by SLC25A10.
- fumarate [cytosol] + Pi [mitochondria] → fumarate [mitochondria] + Pi [cytosol]. (reversible), encoded by SLC25A10.
- fumarate [mitochondria] + sulfate [cytosol] → fumarate [cytosol] + sulfate [mitochondria]. (reversible), encoded by SLC25A10.
- malate [cytosol] + sulfate [mitochondria] → malate [mitochondria] + sulfate [cytosol]. HMR_4867, encoded by SLC25A10.
- malate [mitochondria] + Pi [cytosol] → malate [cytosol] + Pi [mitochondria]. HMR_4865, encoded by SLC25A10.
- malate [cytosol] + sulfite [mitochondria] → malate [mitochondria] + sulfite [cytosol]. HMR_4868, encoded by SLC25A10.
- citrate [cytosol] + H+ [cytosol] + malate [mitochondria] → citrate [mitochondria] + H+ [mitochondria] + malate [cytosol]. HMR 4964, encoded by SLC25A1.
- citrate [mitochondria] + PEP [cytosol] → citrate [cytosol] + PEP [mitochondria]. HMR_4971, encoded by SLC25A1.
- citrate [cytosol] + isocitrate [mitochondria] → citrate [mitochondria] + isocitrate [cytosol]. HMR_4972, encoded by SLC25A1.
- cis-aconitate [cytosol] + citrate [mitochondria] → cis-aconitate [mitochondria] + citrate [cytosol]. HMR_6276, encoded by SLC25A1.
- cis-aconitate [mitochondria] + PEP [cytosol] → cis-aconitate [cytosol] + PEP [mitochondria]. HMR_6298, encoded by SLC25A1.
- cis-aconitate [cytosol] + isocitrate [mitochondria] → cis-aconitate [mitochondria] + isocitrate [cytosol]. HMR_6277, encoded by SLC25A1.
- cis-aconitate [mitochondria] + citrate [cytosol] → cis-aconitate [cytosol] + citrate [mitochondria]. (reversible), encoded by SLC25A1.
- cis-aconitate [cytosol] + H+ [cytosol] + succinate [mitochondria] → cis-aconitate [mitochondria] + H+ [mitochondria] + succinate [cytosol]. HMR_6294, encoded by SLC25A1.
- cis-aconitate [mitochondria] + isocitrate [cytosol] → cis-aconitate [cytosol] + isocitrate [mitochondria]. (reversible), encoded by SLC25A1.
- cis-aconitate [cytosol] + H+ [cytosol] + malate [mitochondria] → cis-aconitate [mitochondria] + H+ [mitochondria] + malate [cytosol]. HMR_6295, encoded by SLC25A1.
- malate [cytosol] + thiosulfate [mitochondria] → malate [mitochondria] + thiosulfate [cytosol]. HMR_6522, encoded by SLC25A10.
- H+ [cytosol] + isocitrate [cytosol] + malate [mitochondria] → H+ [mitochondria] + isocitrate [mitochondria] + malate [cytosol]. HMR_6291, encoded by SLC25A1.
- isocitrate [mitochondria] + PEP [cytosol] → isocitrate [cytosol] + PEP [mitochondria]. HMR_6297, encoded by SLC25A1.
- H+ [cytosol] + isocitrate [cytosol] + succinate [mitochondria] → H+ [mitochondria] + isocitrate [mitochondria] + succinate [cytosol]. HMR_6290, encoded by SLC25A1.
- succinate [cytosol] + sulfite [mitochondria] → succinate [mitochondria] + sulfite [cytosol]. HMR_4864, encoded by SLC25A10.
- Pi [cytosol] + succinate [mitochondria] → Pi [mitochondria] + succinate [cytosol]. HMR_4862, encoded by SLC25A10.
- Pi [mitochondria] + succinate [cytosol] → Pi [cytosol] + succinate [mitochondria]. (reversible), encoded by SLC25A10.
- citrate [cytosol] + H+ [cytosol] + succinate [mitochondria] → citrate [mitochondria] + H+ [mitochondria] + succinate [cytosol]. HMR_6287, encoded by SLC25A1.
- citrate [mitochondria] + isocitrate [cytosol] → citrate [cytosol] + isocitrate [mitochondria]. (reversible), encoded by SLC25A1.
- citrate [cytosol] + H+ [cytosol] + oxalate [mitochondria] → citrate [mitochondria] + H+ [mitochondria] + oxalate [cytosol]. HMR_6288, encoded by SLC25A1.
- oxalate [cytosol] + Pi [mitochondria] → oxalate [mitochondria] + Pi [cytosol]. (reversible), encoded by SLC25A10.
- H+ [cytosol] + isocitrate [cytosol] + oxalate [mitochondria] → H+ [mitochondria] + isocitrate [mitochondria] + oxalate [cytosol]. HMR_6292, encoded by SLC25A1.
- cis-aconitate [cytosol] + H+ [cytosol] + oxalate [mitochondria] → cis-aconitate [mitochondria] + H+ [mitochondria] + oxalate [cytosol]. HMR_6296, encoded by SLC25A1.
- oxalate [mitochondria] + Pi [cytosol] → oxalate [cytosol] + Pi [mitochondria]. HMR_6331, encoded by SLC25A10.
- citrate [cytosol] + PEP [mitochondria] → citrate [mitochondria] + PEP [cytosol]. (reversible), encoded by SLC25A1.
- succinate [mitochondria] + sulfite [cytosol] → succinate [cytosol] + sulfite [mitochondria]. (reversible), encoded by SLC25A10.
- malonate [cytosol] + sulfite [mitochondria] → malonate [mitochondria] + sulfite [cytosol]. HMR_4872, encoded by SLC25A10.
- malonate [mitochondria] + Pi [cytosol] → malonate [cytosol] + Pi [mitochondria]. HMR_4870, encoded by SLC25A10.
- malonate [cytosol] + sulfate [mitochondria] → malonate [mitochondria] + sulfate [cytosol]. HMR_4871, encoded by SLC25A10.
- malonate [mitochondria] + sulfate [cytosol] → malonate [cytosol] + sulfate [mitochondria]. (reversible), encoded by SLC25A10.
- malonate [cytosol] + Pi [mitochondria] → malonate [mitochondria] + Pi [cytosol]. (reversible), encoded by SLC25A10.
- malonate [mitochondria] + sulfite [cytosol] → malonate [cytosol] + sulfite [mitochondria]. (reversible), encoded by SLC25A10.
- malate [mitochondria] + sulfate [cytosol] → malate [cytosol] + sulfate [mitochondria]. (reversible), encoded by SLC25A10.
- AKG [mitochondria] + malate [cytosol] → AKG [cytosol] + malate [mitochondria]. (reversible), encoded by SLC25A11.
- malate [mitochondria] + sulfite [cytosol] → malate [cytosol] + sulfite [mitochondria]. (reversible), encoded by SLC25A10.
- malate [cytosol] + Pi [mitochondria] → malate [mitochondria] + Pi [cytosol]. (reversible), encoded by SLC25A10.
- malate [mitochondria] + thiosulfate [cytosol] → malate [cytosol] + thiosulfate [mitochondria]. (reversible), encoded by SLC25A10.
- isocitrate [cytosol] + PEP [mitochondria] → isocitrate [mitochondria] + PEP [cytosol]. (reversible), encoded by SLC25A1.
- cis-aconitate [cytosol] + PEP [mitochondria] → cis-aconitate [mitochondria] + PEP [cytosol]. (reversible), encoded by SLC25A1.
- AKG [mitochondria] + Pi [cytosol] → AKG [cytosol] + Pi [mitochondria]. (reversible), encoded by SLC25A10.
- AKG [mitochondria] + GSH [cytosol] → AKG [cytosol] + GSH [mitochondria]. (reversible), encoded by SLC25A11.
- GSH [mitochondria] + Pi [cytosol] → GSH [cytosol] + Pi [mitochondria]. (reversible), encoded by SLC25A10.
- GSH [cytosol] + Pi [mitochondria] → GSH [mitochondria] + Pi [cytosol]. HMR_4940, encoded by SLC25A10.
- 2-aminoadipate 6-semialdehyde [cytosol] + L-2-aminoadipate [mitochondria] → 2-aminoadipate 6-semialdehyde [mitochondria] + L-2-aminoadipate [cytosol]. HMR_4738, no gene assigned.
- 2-aminoadipate 6-semialdehyde [mitochondria] + L-2-aminoadipate [cytosol] → 2-aminoadipate 6-semialdehyde [cytosol] + L-2-aminoadipate [mitochondria]. (reversible), no gene assigned.
- glycerol [cytosol] → glycerol [mitochondria]. HMR_0446, no gene assigned.
- glycerol [mitochondria] → glycerol [cytosol]. (reversible), no gene assigned.
- CL pool [cytosol] → CL pool [mitochondria]. HMR 0587, no gene assigned.
- CL pool [mitochondria] → CL pool [cytosol]. (reversible), no gene assigned.
- 5(S)-HPETE [cytosol] → 5(S)-HPETE [mitochondria]. HMR 0962, no gene assigned.
- 5(S)-HPETE [mitochondria] → 5(S)-HPETE [cytosol]. (reversible), no gene assigned.
- 5-oxo-6-trans-LTB4 [cytosol] → 5-oxo-6-trans-LTB4 [mitochondria]. HMR_1145, no gene assigned.
- 5-oxo-6-trans-LTB4 [mitochondria] → 5-oxo-6-trans-LTB4 [cytosol]. (reversible), no gene assigned.
- 5-oxo-(6E)-12-epi-LTB4 [cytosol] → 5-oxo-(6E)-12-epi-LTB4 [mitochondria]. HMR_1187, no gene assigned.
- 5-oxo-(6E)-12-epi-LTB4 [mitochondria] → 5-oxo-(6E)-12-epi-LTB4 [cytosol]. (reversible), no gene assigned.
- 20-COOH-10,11-dihydro-LTB4 [cytosol] → 20-COOH-10,11-dihydro-LTB4 [mitochondria]. HMR 1243, no gene assigned.
- 20-COOH-10,11-dihydro-LTB4 [mitochondria] → 20-COOH-10,11-dihydro-LTB4 [cytosol]. (reversible), no gene assigned.
- HMG-CoA [cytosol] → HMG-CoA [mitochondria]. HMR_1572, no gene assigned.
- HMG-CoA [mitochondria] → HMG-CoA [cytosol]. (reversible), no gene assigned.
- 5beta-cholestan-3alpha,7alpha,12alpha-triol [cytosol] → 5beta-cholestan-3alpha,7alpha,12alpha-triol [mitochondria]. HMR_1602, no gene assigned.
- 5beta-cholestan-3alpha,7alpha,12alpha-triol [mitochondria] → 5beta-cholestan-3alpha,7alpha,12alpha-triol [cytosol]. (reversible), no gene assigned.
- cholesterol-STAR [cytosol] → cholesterol-STAR [mitochondria]. HMR_1925, no gene assigned.
- cholesterol-STAR [mitochondria] → cholesterol-STAR [cytosol]. (reversible), no gene assigned.
- pregnenolone [cytosol] → pregnenolone [mitochondria]. HMR_1936, no gene assigned.
- pregnenolone [mitochondria] → pregnenolone [cytosol]. (reversible), no gene assigned.
- H+ [cytosol] + vitamin D3 [cytosol] → H+ [mitochondria] + vitamin D3 [mitochondria]. HMR_2116, encoded by FOSL1.
- H+ [mitochondria] + vitamin D3 [mitochondria] → H+ [cytosol] + vitamin D3 [cytosol]. (reversible), encoded by FOSL1.
- 2-methyl-3-oxopropanoate [cytosol] → 2-methyl-3-oxopropanoate [mitochondria]. HMR_3762, no gene assigned.
- 2-methyl-3-oxopropanoate [mitochondria] → 2-methyl-3-oxopropanoate [cytosol]. (reversible), no gene assigned.
- aspartate [mitochondria] + glutamate [cytosol] + H+ [cytosol] → aspartate [cytosol] + glutamate [mitochondria] + H+ [mitochondria]. HMR_3825, encoded by SLC25A13 or SLC25A12.
- 3-sulfinoalanine [mitochondria] + aspartate [cytosol] → 3-sulfinoalanine [cytosol] + aspartate [mitochondria]. (reversible), encoded by SLC25A13 or SLC25A12.
- 3-sulfinoalanine [cytosol] + aspartate [mitochondria] → 3-sulfinoalanine [mitochondria] + aspartate [cytosol]. HMR_3863, encoded by SLC25A13 or SLC25A12.
- 3-sulfinoalanine [mitochondria] + glutamate [cytosol] + H+ [cytosol] → 3-sulfinoalanine [cytosol] + glutamate [mitochondria] + H+ [mitochondria]. HMR 3864, encoded by SLC25A13 or SLC25A12.
- 4-aminobutyrate [cytosol] → 4-aminobutyrate [mitochondria]. HMR_4692, no gene assigned.
- 4-aminobutyrate [mitochondria] → 4-aminobutyrate [cytosol]. (reversible), no gene assigned.
- pantetheine [cytosol] → pantetheine [mitochondria]. HMR_4720, no gene assigned.
- pantetheine [mitochondria] → pantetheine [cytosol]. (reversible), no gene assigned.
- N-pantothenoylcysteine [cytosol] → N-pantothenoylcysteine [mitochondria]. HMR_4729, no gene assigned.
- N-pantothenoylcysteine [mitochondria] → N-pantothenoylcysteine [cytosol]. (reversible), no gene assigned.
- 5-aminolevulinate [cytosol] → 5-aminolevulinate [mitochondria]. HMR_4743, no gene assigned.
- 5-aminolevulinate [mitochondria] → 5-aminolevulinate [cytosol]. (reversible), no gene assigned.
- protoporphyrin [cytosol] → protoporphyrin [mitochondria]. HMR 4756, encoded by ABCB6.
- protoporphyrin [mitochondria] → protoporphyrin [cytosol]. (reversible), encoded by ABCB6.
- heme [cytosol] → heme [mitochondria]. HMR_4760, encoded by ABCB6.
- heme [mitochondria] → heme [cytosol]. (reversible), encoded by ABCB6.
- formate [cytosol] → formate [mitochondria]. HMR_4944, encoded by SLC19A1.
- formate [mitochondria] → formate [cytosol]. (reversible), encoded by SLC19A1.
- (R)-3-hydroxybutanoate [mitochondria] + H+ [cytosol] → (R)-3-hydroxybutanoate [cytosol] + H+ [mitochondria]. HMR_5015, no gene assigned.
- (R)-3-hydroxybutanoate [cytosol] + H+ [cytosol] → (R)-3-hydroxybutanoate [mitochondria] + H+ [mitochondria]. HMR_5016, encoded by SLC16A1.
- adenosine [cytosol] → adenosine [mitochondria]. HMR_5031, encoded by SLC29A1.
- adenosine [mitochondria] → adenosine [cytosol]. (reversible), encoded by SLC29A1.
- thymidine [cytosol] → thymidine [mitochondria]. HMR_5033, encoded by SLC29A1.
- thymidine [mitochondria] → thymidine [cytosol]. (reversible), encoded by SLC29A1.
- cholesterol [lysosome] → cholesterol [mitochondria]. HMR_5046, encoded by STARD3.
- cholesterol [mitochondria] → cholesterol [lysosome]. (reversible), encoded by STARD3.
- H+ [cytosol] + tyrosine [cytosol] → H+ [mitochondria] + tyrosine [mitochondria]. HMR_5099, no gene assigned.
- H+ [mitochondria] + tyrosine [mitochondria] → H+ [cytosol] + tyrosine [cytosol]. (reversible), no gene assigned.
- H+ [cytosol] + ornithine [mitochondria] → H+ [mitochondria] + ornithine [cytosol]. HMR_5105, encoded by SLC25A15.
- H+ [cytosol] + lysine [mitochondria] + ornithine [cytosol] → H+ [mitochondria] + lysine [cytosol] + ornithine [mitochondria]. HMR_6301, encoded by SLC25A15.
- H+ [cytosol] + lysine [cytosol] + ornithine [mitochondria] → H+ [mitochondria] + lysine [mitochondria] + ornithine [cytosol]. HMR_6302, encoded by SLC25A15.
- H+ [cytosol] + lysine [mitochondria] → H+ [mitochondria] + lysine [cytosol]. HMR_6321, encoded by SLC25A15.
- arginine [mitochondria] + H+ [cytosol] + ornithine [cytosol] → arginine [cytosol] + H+ [mitochondria] + ornithine [mitochondria]. HMR_6307, encoded by SLC25A15.
- arginine [cytosol] + H+ [cytosol] + ornithine [mitochondria] → arginine [mitochondria] + H+ [mitochondria] + ornithine [cytosol]. HMR_6308, encoded by SLC25A15.
- arginine [mitochondria] + H+ [cytosol] → arginine [cytosol] + H+ [mitochondria]. HMR_6324, encoded by SLC25A15.
- arginine [cytosol] + H+ [cytosol] → arginine [mitochondria] + H+ [mitochondria]. HMR_6323, encoded by SLC25A15.
- H+ [cytosol] + histidine [mitochondria] + ornithine [cytosol] → H+ [mitochondria] + histidine [cytosol] + ornithine [mitochondria]. HMR_6314, encoded by SLC25A15.
- H+ [cytosol] + histidine [cytosol] + ornithine [mitochondria] → H+ [mitochondria] + histidine [mitochondria] + ornithine [cytosol]. HMR_6313, encoded by SLC25A15.
- citrulline [mitochondria] + H+ [cytosol] + ornithine [cytosol] → citrulline [cytosol] + H+ [mitochondria] + ornithine [mitochondria]. HMR_6317, encoded by SLC25A15.
- citrulline [cytosol] + H+ [cytosol] + ornithine [mitochondria] → citrulline [mitochondria] + H+ [mitochondria] + ornithine [cytosol]. HMR_6318, encoded by SLC25A15.
- citrulline [mitochondria] + H+ [cytosol] → citrulline [cytosol] + H+ [mitochondria]. HMR_6327, encoded by SLC25A15.
- H+ [cytosol] + leucine [cytosol] → H+ [mitochondria] + leucine [mitochondria]. HMR_5109, no gene assigned.
- H+ [mitochondria] + leucine [mitochondria] → H+ [cytosol] + leucine [cytosol]. (reversible), no gene assigned.
- apocytochrome-C [cytosol] → apocytochrome-C [mitochondria]. HMR_5227, no gene assigned.
- apocytochrome-C [mitochondria] → apocytochrome-C [cytosol]. (reversible), no gene assigned.
- acetate [cytosol] → acetate [mitochondria]. HMR_5292, encoded by SLC16A13.
- acetate [mitochondria] → acetate [cytosol]. (reversible), encoded by SLC16A13.
- dTMP [cytosol] → dTMP [mitochondria]. HMR_5304, no gene assigned.
- dTMP [mitochondria] → dTMP [cytosol]. (reversible), no gene assigned.
- 2-oxobutyrate [cytosol] + H+ [cytosol] → 2-oxobutyrate [mitochondria] + H+ [mitochondria]. HMR_5348, encoded by SLC16A6 or SLC16A3 or SLC16A1 or SLC16A4 or SLC16A5.
- 2-oxobutyrate [mitochondria] + H+ [cytosol] → 2-oxobutyrate [cytosol] + H+ [mitochondria]. HMR_5349, encoded by SLC16A6 or SLC16A3 or SLC16A1 or SLC16A4 or SLC16A5.
- H+ [cytosol] + L-lactate [cytosol] → H+ [mitochondria] + L-lactate [mitochondria]. HMR_5411, encoded by SLC16A1.
- H+ [mitochondria] + L-lactate [mitochondria] → H+ [cytosol] + L-lactate [cytosol]. (reversible), encoded by SLC16A1.
- ATP [mitochondria] + dADP [cytosol] → ATP [cytosol] + dADP [mitochondria]. HMR_6332, encoded by SLC25A19.
- dADP [mitochondria] + dCDP [cytosol] → dADP [cytosol] + dCDP [mitochondria]. HMR_7804, encoded by SLC25A19.
- ADP [mitochondria] + dADP [cytosol] → ADP [cytosol] + dADP [mitochondria]. HMR_6335, encoded by SLC25A19.
- dADP [mitochondria] + dGDP [cytosol] → dADP [cytosol] + dGDP [mitochondria]. HMR_7806, encoded by SLC25A19.
- dADP [cytosol] + dUDP [mitochondria] → dADP [mitochondria] + dUDP [cytosol]. HMR_7812, encoded by SLC25A19.
- dADP [mitochondria] + dUTP [cytosol] → dADP [cytosol] + dUTP [mitochondria]. HMR_7831, encoded by SLC25A19.
- dADP [cytosol] + dTDP [mitochondria] → dADP [mitochondria] + dTDP [cytosol]. HMR_7820, encoded by SLC25A19.
- dADP [mitochondria] + dTTP [cytosol] → dADP [cytosol] + dTTP [mitochondria]. HMR_7838, encoded by SLC25A19.
- dADP [cytosol] + dCDP [mitochondria] → dADP [mitochondria] + dCDP [cytosol]. (reversible), encoded by SLC25A19.
- dADP [mitochondria] + dCTP [cytosol] → dADP [cytosol] + dCTP [mitochondria]. HMR_7844, encoded by SLC25A19.
- dADP [cytosol] + dGDP [mitochondria] → dADP [mitochondria] + dGDP [cytosol]. (reversible), encoded by SLC25A19.
- dADP [mitochondria] + dGTP [cytosol] → dADP [cytosol] + dGTP [mitochondria]. HMR_7847, encoded by SLC25A19.
- dADP [mitochondria] + dATP [cytosol] → dADP [cytosol] + dATP [mitochondria]. HMR_7854, encoded by SLC25A19.
- dADP [mitochondria] + dUDP [cytosol] → dADP [cytosol] + dUDP [mitochondria]. (reversible), encoded by SLC25A19.
- dTDP [cytosol] + dUDP [mitochondria] → dTDP [mitochondria] + dUDP [cytosol]. HMR_7808, encoded by SLC25A19.
- dGDP [cytosol] + dTDP [mitochondria] → dGDP [mitochondria] + dTDP [cytosol]. HMR_7818, encoded by SLC25A19.
- dGDP [mitochondria] + dUTP [cytosol] → dGDP [cytosol] + dUTP [mitochondria]. HMR_7829, encoded by SLC25A19.
- ATP [mitochondria] + dGDP [cytosol] → ATP [cytosol] + dGDP [mitochondria]. HMR_6333, encoded by SLC25A19.
- dGDP [mitochondria] + dTTP [cytosol] → dGDP [cytosol] + dTTP [mitochondria]. HMR_7837, encoded by SLC25A19.
- ADP [mitochondria] + dGDP [cytosol] → ADP [cytosol] + dGDP [mitochondria]. HMR_6336, encoded by SLC25A19.
- dCTP [cytosol] + dGDP [mitochondria] → dCTP [mitochondria] + dGDP [cytosol]. HMR_7843, encoded by SLC25A19.
- dGDP [cytosol] + dUDP [mitochondria] → dGDP [mitochondria] + dUDP [cytosol]. HMR_7810, encoded by SLC25A19.
- dGDP [mitochondria] + dGTP [cytosol] → dGDP [cytosol] + dGTP [mitochondria]. HMR_7851, encoded by SLC25A19.
- dCDP [mitochondria] + dGDP [cytosol] → dCDP [cytosol] + dGDP [mitochondria]. HMR_7824, encoded by SLC25A19.
- dCDP [cytosol] + dUDP [mitochondria] → dCDP [mitochondria] + dUDP [cytosol]. HMR_7814, encoded by SLC25A19.
- dATP [cytosol] + dCDP [mitochondria] → dATP [mitochondria] + dCDP [cytosol]. HMR_7830, encoded by SLC25A19.
- dCDP [cytosol] + dTDP [mitochondria] → dCDP [mitochondria] + dTDP [cytosol]. HMR_7822, encoded by SLC25A19.
- dCDP [mitochondria] + dUTP [cytosol] → dCDP [cytosol] + dUTP [mitochondria]. HMR_7832, encoded by SLC25A19.
- ADP [mitochondria] + dCDP [cytosol] → ADP [cytosol] + dCDP [mitochondria]. HMR_7825, encoded by SLC25A19.
- dCDP [mitochondria] + dTTP [cytosol] → dCDP [cytosol] + dTTP [mitochondria]. HMR_7840, encoded by SLC25A19.
- ATP [mitochondria] + dCDP [cytosol] → ATP [cytosol] + dCDP [mitochondria]. HMR_7826, encoded by SLC25A19.
- dCDP [mitochondria] + dCTP [cytosol] → dCDP [cytosol] + dCTP [mitochondria]. HMR_7841, encoded by SLC25A19.
- dCDP [cytosol] + dGDP [mitochondria] → dCDP [mitochondria] + dGDP [cytosol]. (reversible), encoded by SLC25A19.
- dCDP [mitochondria] + dGTP [cytosol] → dCDP [cytosol] + dGTP [mitochondria]. HMR_7852, encoded by SLC25A19.
- dCDP [mitochondria] + dUDP [cytosol] → dCDP [cytosol] + dUDP [mitochondria]. (reversible), encoded by SLC25A19.
- dUDP [mitochondria] + dUTP [cytosol] → dUDP [cytosol] + dUTP [mitochondria]. HMR_7828, encoded by SLC25A19.
- ATP [mitochondria] + dUDP [cytosol] → ATP [cytosol] + dUDP [mitochondria]. HMR_6334, encoded by SLC25A19.
- dTTP [cytosol] + dUDP [mitochondria] → dTTP [mitochondria] + dUDP [cytosol]. HMR_7835, encoded by SLC25A19.
- ADP [mitochondria] + dUDP [cytosol] → ADP [cytosol] + dUDP [mitochondria]. HMR_6337, encoded by SLC25A19.
- dATP [cytosol] + dUDP [mitochondria] → dATP [mitochondria] + dUDP [cytosol]. HMR_7839, encoded by SLC25A19.
- dTDP [mitochondria] + dUDP [cytosol] → dTDP [cytosol] + dUDP [mitochondria]. (reversible), encoded by SLC25A19.
- ATP [mitochondria] + dTDP [cytosol] → ATP [cytosol] + dTDP [mitochondria]. HMR_7815, encoded by SLC25A19.
- dTDP [mitochondria] + dUTP [cytosol] → dTDP [cytosol] + dUTP [mitochondria]. HMR_7827, encoded by SLC25A19.
- ADP [mitochondria] + dTDP [cytosol] → ADP [cytosol] + dTDP [mitochondria]. HMR_7816, encoded by SLC25A19.
- dTDP [mitochondria] + dTTP [cytosol] → dTDP [cytosol] + dTTP [mitochondria]. HMR_7836, encoded by SLC25A19.
- dGDP [mitochondria] + dTDP [cytosol] → dGDP [cytosol] + dTDP [mitochondria]. (reversible), encoded by SLC25A19.
- dATP [cytosol] + dTDP [mitochondria] → dATP [mitochondria] + dTDP [cytosol]. HMR_7848, encoded by SLC25A19.
- dADP [mitochondria] + dTDP [cytosol] → dADP [cytosol] + dTDP [mitochondria]. (reversible), encoded by SLC25A19.
- dGTP [cytosol] + dTDP [mitochondria] → dGTP [mitochondria] + dTDP [cytosol]. HMR_7850, encoded by SLC25A19.
- dCDP [mitochondria] + dTDP [cytosol] → dCDP [cytosol] + dTDP [mitochondria]. (reversible), encoded by SLC25A19.
- dCTP [cytosol] + dUDP [mitochondria] → dCTP [mitochondria] + dUDP [cytosol]. HMR_7842, encoded by SLC25A19.
- dGDP [mitochondria] + dUDP [cytosol] → dGDP [cytosol] + dUDP [mitochondria]. (reversible), encoded by SLC25A19.
- dGTP [cytosol] + dUDP [mitochondria] → dGTP [mitochondria] + dUDP [cytosol]. HMR_7849, encoded by SLC25A19.
- dATP [cytosol] + dGDP [mitochondria] → dATP [mitochondria] + dGDP [cytosol]. HMR_7853, encoded by SLC25A19.
- 3-carboxy-alpha-chromanol [cytosol] → 3-carboxy-alpha-chromanol [mitochondria]. HMR_6438, no gene assigned.
- 3-carboxy-alpha-chromanol [mitochondria] → 3-carboxy-alpha-chromanol [cytosol]. (reversible), no gene assigned.
- H+ [cytosol] + thioredoxin [cytosol] → H+ [mitochondria] + thioredoxin [mitochondria]. HMR_6618, no gene assigned.
- H+ [mitochondria] + thioredoxin [mitochondria] → H+ [cytosol] + thioredoxin [cytosol]. (reversible), no gene assigned.
- H+ [cytosol] + oxidized thioredoxin [cytosol] → H+ [mitochondria] + oxidized thioredoxin [mitochondria]. HMR_6620, no gene assigned.
- H+ [mitochondria] + oxidized thioredoxin [mitochondria] → H+ [cytosol] + oxidized thioredoxin [cytosol]. (reversible), no gene assigned.
- 4-hydroxybenzoate [cytosol] → 4-hydroxybenzoate [mitochondria]. HMR_6890, no gene assigned.
- 4-hydroxybenzoate [mitochondria] → 4-hydroxybenzoate [cytosol]. (reversible), no gene assigned.
- all-trans-decaprenyl-diphosphate [cytosol] → all-trans-decaprenyl-diphosphate [mitochondria]. HMR_6902, no gene assigned.
- all-trans-decaprenyl-diphosphate [mitochondria] → all-trans-decaprenyl-diphosphate [cytosol]. (reversible), no gene assigned.
- uridine [cytosol] → uridine [mitochondria]. HMR_7719, encoded by SLC29A1.
- uridine [mitochondria] → uridine [cytosol]. (reversible), encoded by SLC29A1.
- choloyl-CoA [cytosol] + H+ [cytosol] → choloyl-CoA [mitochondria] + H+ [mitochondria]. HMR 7758, encoded by DBI.
- choloyl-CoA [mitochondria] + H+ [mitochondria] → choloyl-CoA [cytosol] + H+ [cytosol]. (reversible), encoded by DBI.
- vitamin D2 [cytosol] → vitamin D2 [mitochondria]. HMR_7995, no gene assigned.
- vitamin D2 [mitochondria] → vitamin D2 [cytosol]. (reversible), no gene assigned.
- calcidiol [cytosol] → calcidiol [mitochondria]. HMR_8009, no gene assigned.
- calcidiol [mitochondria] → calcidiol [cytosol]. (reversible), no gene assigned.
- acetaldehyde [cytosol] → acetaldehyde [mitochondria]. HMR_8356, no gene assigned.
- acetaldehyde [mitochondria] → acetaldehyde [cytosol]. (reversible), no gene assigned.
- acetone [cytosol] + H+ [cytosol] → acetone [mitochondria] + H+ [mitochondria]. HMR_8365, encoded by SLC16A1.
- acetone [mitochondria] + H+ [mitochondria] → acetone [cytosol] + H+ [cytosol]. (reversible), encoded by SLC16A1.
- O2- [cytosol] → O2- [mitochondria]. HMR_8411, no gene assigned.
- O2- [mitochondria] → O2- [cytosol]. (reversible), no gene assigned.
- dimethylglycine [cytosol] → dimethylglycine [mitochondria]. HMR_8438, no gene assigned.
- dimethylglycine [mitochondria] → dimethylglycine [cytosol]. (reversible), no gene assigned.
- lactaldehyde [cytosol] → lactaldehyde [mitochondria]. HMR 8505, no gene assigned.
- lactaldehyde [mitochondria] → lactaldehyde [cytosol]. (reversible), no gene assigned.
- (R)-S-lactoylglutathione [cytosol] → (R)-S-lactoylglutathione [mitochondria]. HMR 8510, no gene assigned.
- (R)-S-lactoylglutathione [mitochondria] → (R)-S-lactoylglutathione [cytosol]. (reversible), no gene assigned.
- D-lactate [cytosol] + H+ [cytosol] → D-lactate [mitochondria] + H+ [mitochondria]. HMR_8513, encoded by SLC16A1.
- D-lactate [mitochondria] + H+ [mitochondria] → D-lactate [cytosol] + H+ [cytosol]. (reversible), encoded by SLC16A1.
- indole-3-acetaldehyde [cytosol] → indole-3-acetaldehyde [mitochondria]. HMR_8562, no gene assigned.
- indole-3-acetaldehyde [mitochondria] → indole-3-acetaldehyde [cytosol]. (reversible), no gene assigned.
- choline [cytosol] → choline [mitochondria]. HMR_8657, no gene assigned.
- choline [mitochondria] → choline [cytosol]. (reversible), no gene assigned.
- hydroxypyruvate [cytosol] → hydroxypyruvate [mitochondria]. HMR 8776, no gene assigned.
- hydroxypyruvate [mitochondria] → hydroxypyruvate [cytosol]. (reversible), no gene assigned.
- imidazole-4-acetaldehyde [cytosol] → imidazole-4-acetaldehyde [mitochondria]. HMR_8785, no gene assigned.
- imidazole-4-acetaldehyde [mitochondria] → imidazole-4-acetaldehyde [cytosol]. (reversible), no gene assigned.
- beta-alanine [cytosol] → beta-alanine [mitochondria]. HMR_4953, no gene assigned.
- beta-alanine [mitochondria] → beta-alanine [cytosol]. (reversible), no gene assigned.